G2R14 (sirno/niche_expansion_data): Nucleotides
Organism: an organism or community that the file does not name
4 reactions and 5 genes.
The model file names no subsystems; reactions are grouped by the subsystem or pathway that their identifiers have in BiGG, VMH, KEGG or MetaCyc, so a group may be only a fragment of its pathway.

1. Adenylate kinase (d form)
   DAMP + DATP <=> 2 DADP  (cytosol)
   Genes: SEED_fig_6666666_304744_peg_3185

2. Adenylate kinase
   CMP + CTP <=> 2 CDP  (cytosol)
   Genes: SEED_fig_6666666_304744_peg_2618

3. Adenylate kinase
   CTP + DCMP <=> CDP + DCDP  (cytosol)
   Genes: SEED_fig_6666666_304744_peg_2618

4. Sulfate adenylyltransferase, EC 2.7.7.4
   ATP + H+ + Sulfate => Adenosine 5'-phosphosulfate + Diphosphate  (cytosol)
   Genes: SEED_fig_6666666_304744_peg_2179 or SEED_fig_6666666_304744_peg_2963 or SEED_fig_6666666_304744_peg_471

Genes: SEED_fig_6666666_304744_peg_3185, SEED_fig_6666666_304744_peg_2618, SEED_fig_6666666_304744_peg_2179, SEED_fig_6666666_304744_peg_2963, SEED_fig_6666666_304744_peg_471